Path2Models BMID000000142805: Folate biosynthesis
Organism: Streptococcus suis S735
17 reactions and 7 genes.
The model assigns no subsystems; reactions are grouped by the KEGG pathway of their KEGG reaction, so a group may be only a fragment of its pathway. Arrows are two-way because the pipeline did not curate directions.

1. dihydrofolate:NAD+ oxidoreductase (MNXR14999_i), EC 1.5.1.3
   H(+) + NADH(2-) + folate <=> dihydrofolate(2-) + NAD(+)  (intracellular)
   Genes: YYK_03730

2. 5,6,7,8-tetrahydrofolate:NAD+ oxidoreductase (MNXR14705_i), EC 1.5.1.3
   H(+) + NADH(2-) + dihydrofolate(2-) <=> (6S)-5,6,7,8-tetrahydrofolate + NAD(+)  (intracellular)
   Genes: YYK_03730

3. 5,6,7,8-tetrahydrofolate:NAD+ oxidoreductase (MNXR14706_i), EC 1.5.1.3
   2 H(+) + 2 NADH(2-) + folate <=> (6S)-5,6,7,8-tetrahydrofolate + 2 NAD(+)  (intracellular)
   Genes: YYK_03730

4. 5,6,7,8-tetrahydrofolate:NADP+ oxidoreductase (MNXR1561_i), EC 1.5.1.3
   H(+) + dihydrofolate(2-) + NADPH <=> NADP(+) + (6S)-5,6,7,8-tetrahydrofolate  (intracellular)
   Genes: YYK_03730

5. dihydrofolate:NADP+ oxidoreductase (MNXR2269_i), EC 1.5.1.3
   H(+) + NADPH + folate <=> dihydrofolate(2-) + NADP(+)  (intracellular)
   Genes: YYK_03730

6. 7,8-dihydropteroate:L-glutamate ligase (ADP-forming) (MNXR32670_i), EC 6.3.2.12, 6.3.2.17
   H(+) + dihydrofolate(2-) + ADP + phosphate <=> ATP + L-glutamate + 7,8-dihydropteroate  (intracellular)
   Genes: YYK_00255 or YYK_00605

7. 2-amino-4-hydroxy-6-hydroxymethyl-7,8-dihydropteridine-diphosphate:4-aminobenzoate 2-amino-4-hydroxydihydropteridine-6-methenyltransferase (MNXR55231_i), EC 2.5.1.15
   2-Amino-4-hydroxy-6-hydroxymethyl-7,8-dihydropteridine diphosphate + 4-aminobenzoate <=> diphosphate(3-) + 7,8-dihydropteroate  (intracellular)
   Genes: YYK_04690

8. 2-amino-4-hydroxy-6-hydroxymethyl-7,8-dihydropteridine:4-aminobenzoate 2-amino-4-hydroxydihydropteridine-6-methenyltransferase (MNXR1587_i), EC 2.5.1.15
   H2O + 7,8-dihydropteroate <=> 4-aminobenzoate + 2-amino-6-(hydroxymethyl)-7,8-dihydropteridin-4-ol  (intracellular)
   Genes: YYK_04690

9. ATP:2-amino-4-hydroxy-6-hydroxymethyl-7,8-dihydropteridine 6'-pyrophosphotransferase (MNXR55638_i), EC 2.7.6.3
   H(+) + 2-Amino-4-hydroxy-6-hydroxymethyl-7,8-dihydropteridine diphosphate + AMP <=> ATP + 2-amino-6-(hydroxymethyl)-7,8-dihydropteridin-4-ol  (intracellular)
   Genes: YYK_04680

10. 2-amino-4-hydroxy-6-(D-erythro-1,2,3-trihydroxypropyl)-7,8-dihydropteridine glycolaldehyde-lyase (MNXR1567_i), EC 4.1.2.25
   7,8-dihydroneopterin <=> glycolaldehyde + 2-amino-6-(hydroxymethyl)-7,8-dihydropteridin-4-ol  (intracellular)
   Genes: YYK_04685

11. Tetrahydrofolyl-[Glu](n):L-glutamate gamma-ligase (ADP-forming) (MNXR36005_i), EC 6.3.2.17
   Tetrahydrofolyl-[Glu](n) + ATP + L-glutamate <=> Tetrahydrofolyl-[Glu](n) + ADP + phosphate  (intracellular)
   Genes: YYK_00255 or YYK_00605

12. Tetrahydrofolate:L-glutamate gamma-ligase (ADP-forming) (MNXR55940_i), EC 6.3.2.17
   ATP + (6S)-5,6,7,8-tetrahydrofolate + L-glutamate <=> a tetrahydrofolate-glutamate + ADP + phosphate  (intracellular)
   Genes: YYK_00255 or YYK_00605

13. 5,6,7,8-tetrahydrofolate:NADP+ oxidoreductase (MNXR14707_i), EC 1.5.1.3
   2 H(+) + 2 NADPH + folate <=> 2 NADP(+) + (6S)-5,6,7,8-tetrahydrofolate  (intracellular)
   Genes: YYK_03730

14. 2-Amino-4-hydroxy-6-(erythro-1,2,3-trihydroxypropyl) dihydropteridine triphosphate hydrolase (MNXR59688_i), EC 3.5.4.16
   H(+) + H2O + 7,8-dihydroneopterin 3'-triphosphate(4-) <=> 2,5-Diamino-6-(5'-triphosphoryl-3',4'-trihydroxy-2'-oxopentyl)- amino-4-oxopyrimidine  (intracellular)
   Genes: YYK_04695

15. 2,5-Diaminopyrimidine nucleoside triphosphate mutase (MNXR59765_i), EC 3.5.4.16
   H(+) + triaminopyrimidine triphosphate <=> 2,5-Diamino-6-(5'-triphosphoryl-3',4'-trihydroxy-2'-oxopentyl)- amino-4-oxopyrimidine  (intracellular)
   Genes: YYK_04695

16. GTP 8,9-hydrolase (MNXR59148_i), EC 3.5.4.16
   H(+) + H2O + GTP <=> Formamidopyrimidine nucleoside triphosphate  (intracellular)
   Genes: YYK_04695

17. formamidopyrimidine nucleoside triphosphate amidohydrolase (MNXR59764_i), EC 3.5.4.16
   H2O + Formamidopyrimidine nucleoside triphosphate <=> 2 H(+) + formate + triaminopyrimidine triphosphate  (intracellular)
   Genes: YYK_04695

Genes: YYK_03730, YYK_00255, YYK_00605, YYK_04690, YYK_04680, YYK_04685, YYK_04695